folate polyglutamylation in an organism or community that the file does not name
Subsystem of GCA_051201525.1 (dienerlab/2026_strain_course), a genome-scale metabolic model of an organism or community that the file does not name. It holds 7 reactions and 2 genes.

1. 7,8-dihydropteroate:L-glutamate ligase (ADP-forming), EC 6.3.2.12
   ATP + L-Glutamate + Dihydropteroate → Phosphate + H+ + ADP + Dihydrofolate  (cytosol)
   Genes: CP170812_1_707

2. Tetrahydrofolate:L-glutamate gamma-ligase (ADP-forming), EC 6.3.2.17
   ATP + L-Glutamate + Tetrahydrofolate → Phosphate + H+ + ADP + THF-L-glutamate  (cytosol)
   Genes: CP170812_1_707

3. Formate:tetrahydrofolate ligase (ADP-forming), EC 6.3.4.3
   ATP + Formate + Tetrahydrofolate → Phosphate + ADP + 10-Formyltetrahydrofolate  (cytosol)
   Genes: CP170812_1_2099

4. 10-Formyltetrahydrofolate:L-glutamate ligase (ADP-forming), EC 6.3.2.12
   ATP + L-Glutamate + 10-Formyltetrahydrofolate → Phosphate + H+ + ADP + 10-Formyl-THF-L-glutamate  (cytosol)
   Genes: CP170812_1_707

5. 10-Formyltetrahydrofolyl L-glutamate:L-glutamate gamma-ligase (ADP-forming), EC 6.3.2.17
   ATP + L-Glutamate + 10-Formyl-THF-L-glutamate → Phosphate + H+ + ADP + 10-Formyl-THF-polyglutamate  (cytosol)
   Genes: CP170812_1_707

6. 5,10-Methylenetetrahydrofolate:glycine hydroxymethyltransferase, EC 2.1.2.1
   H2O + Glycine + 5-10-Methylenetetrahydrofolate ⇌ L-Serine + Tetrahydrofolate  (cytosol)

7. 5,10-methylenetetrahydromethanopterin:glycine hydroxymethyltransferase, EC 2.1.2.1
   L-Serine + H4MPT → H2O + Glycine + 5,10-Methylenetetrahydromethanopterin  (cytosol) Closed in the default model.

Genes: CP170812_1_707, CP170812_1_2099